One subsystem of Latilactobacillus_curvatus_ELA204092_testmultiplegenomes (TheMEMOLab/SalmonMicrobialGenomeAtlas_SMGA), a genome-scale metabolic model of Latilactobacillus curvatus: 3 reactions and 2 genes.

1. Acetylornithine deacetylase, reversible
   N(2)-acetyl-L-ornithine + H2O <=> Acetate + Ornithine  (cytosol)
   Genes: Latilactobacillus_curvatus_ELA204092__testmultiplegenomes.RAST.CDS.427

2. Ornithine Decarboxylase, EC 4.1.1.17
   H+ + Ornithine => CO2 + Putrescine  (cytosol)
   Genes: Latilactobacillus_curvatus_ELA204092__testmultiplegenomes.RAST.CDS.188

3. L-Glutamate 5-Semialdehyde Dehydratase (Spontaneous)
   L-Glutamate 5-semialdehyde => 1-Pyrroline-5-carboxylate + H2O + H+  (cytosol)

Subsystem: Urea cycle